Murein Recycling in an organism or community that the file does not name
Subsystem of SRR9220376.asm1 (Gibbons-Lab/2021_microbiome_course_data), a genome-scale metabolic model of an organism or community that the file does not name. It holds 26 reactions and 10 genes.
The model file names no subsystems; reactions are grouped by the subsystem or pathway that their identifiers have in BiGG, VMH, KEGG or MetaCyc, so a group may be only a fragment of its pathway.

- D-Alanyl-D-alanine + H2O → 2 D-Alanine in the cytosol. D-alanine-D-alanine dipeptidase (EC 3.4.13.22), encoded by k141_19_27. Rhea 20661, 20662; KEGG R07651; MetaNetX MNXR95675.
- L-alanine-L-glutamate + H2O → L-Alanine + L-Glutamate in the cytosol. L-alanyl-gamma-L-glutamate peptidase (EC 3.4.13.18), no gene assigned. Rhea 29335, 29336; MetaNetX MNXR101011.
- H2O + Two disacharide linked murein units, tripeptide crosslinked tetrapeptide (A2pm->D-ala) (middle of chain) → Two linked disacharide tetrapeptide and tripeptide murein units (uncrosslinked, middle of chain) in the periplasm. Murein D,D-endopeptidase (murein3px4p) (periplasm), no gene assigned. MetaNetX MNXR101435.
- Two linked disacharide tetrapeptide and tripeptide murein units (uncrosslinked, middle of chain) → N-Acetyl-D-glucosamine(anhydrous)N-Acetylmuramyl-tripeptide + N-Acetyl-D-glucosamine(anhydrous)N-Acetylmuramyl-tetrapeptide in the periplasm. Murein lytic transglycosylase (murein4p3p) (periplasm), encoded by k141_1_110. MetaNetX MNXR143246.
- N-Acetyl-D-glucosamine(anhydrous)N-Acetylmuramyl-tripeptide + H2O → L-alanine-D-glutamate-meso-2,6-diaminoheptanedioate + N-Acetyl-D-glucosamine(anhydrous)N-Acetylmuramic acid in the periplasm. N-Acetyl-D-glucosamine(anhydrous)N-Acetylmuramyl-tripeptide amidase (periplasm), no gene assigned. MetaNetX MNXR95543.
- L-alanine-D-glutamate-meso-2,6-diaminoheptanedioate [periplasm] + ATP [cytosol] + H2O [cytosol] → L-alanine-D-glutamate-meso-2,6-diaminoheptanedioate [cytosol] + ADP [cytosol] + H+ [cytosol] + Phosphate [cytosol]. Tripeptide (LalaDgluMdap) transport via ABC system (periplasm), encoded by k141_14_159 or (k141_10_527 and k141_10_528 and k141_10_530) or (k141_10_527 and k141_10_528 and k141_14_157) or (k141_10_528 and k141_10_530 and k141_14_159) or (k141_10_528 and k141_14_157 and k141_14_159) or (k141_10_528 and k141_14_159 and k141_14_187). MetaNetX MNXR94970.
- L-alanine-D-glutamate-meso-2,6-diaminoheptanedioate + ATP + UDP-N-acetylmuramate → ADP + H+ + Phosphate + UDP-N-acetylmuramoyl-L-alanyl-D-gamma-glutamyl-meso-2,6-diaminopimelate in the cytosol. UDP-N-acetylmuramate:L-alanyl-gamma-D-glutamyl-meso-diaminopimelate ligase, encoded by k141_14_149. MetaNetX MNXR143440.
- N-Acetyl-D-glucosamine(anhydrous)N-Acetylmuramyl-tripeptide [periplasm] + H+ [periplasm] → N-Acetyl-D-glucosamine(anhydrous)N-Acetylmuramyl-tripeptide [cytosol] + H+ [cytosol]. GlcNAc-anhMurNAc tripeptide transport in via proton symport (periplasm), no gene assigned. MetaNetX MNXR95545.
- N-Acetyl-D-glucosamine(anhydrous)N-Acetylmuramyl-tripeptide + H2O → L-alanine-D-glutamate-meso-2,6-diaminoheptanedioate + N-Acetyl-D-glucosamine(anhydrous)N-Acetylmuramic acid in the cytosol. N-Acetyl-D-glucosamine(anhydrous)N-Acetylmuramyl-tripeptide amidase, no gene assigned. MetaNetX MNXR95543.
- N-Acetyl-D-glucosamine(anhydrous)N-Acetylmuramic acid + H2O → N-Acetyl-D-glucosamine + 1,6-anhydrous-N-Acetylmuramate in the cytosol. N-Acetyl-D-glucosamine(anhydrous)N-Acetylmuramyl beta -1,4-N-acetylglucosaminidase, encoded by k141_13_12. MetaNetX MNXR95550.
- N-Acetyl-D-glucosamine + ATP → N-Acetyl-D-glucosamine 6-phosphate + ADP + H+ in the cytosol. N-acetylglucosamine kinase (EC 2.7.1.59), no gene assigned. Rhea 17417, 17418; KEGG R01201; MetaNetX MNXR95249.
- 1,6-anhydrous-N-Acetylmuramate + ATP + H2O → N-acetylmuramate 6-phosphate + ADP + H+ in the cytosol. 1,6-anhydrous-N-Acetylmuramate kinase, no gene assigned. MetaNetX MNXR95840.
- N-Acetyl-D-glucosamine(anhydrous)N-Acetylmuramyl-tripeptide + H2O → N-Acetyl-D-glucosamine + 1,6-anhydrous-N-Acetylmuramyl-tripeptide in the cytosol. N-Acetyl-D-glucosamine(anhydrous)N-Acetylmuramyl-tripeptide beta -1,4-N-acetylglucosaminidase, encoded by k141_13_12. MetaNetX MNXR95544.
- 1,6-anhydrous-N-Acetylmuramyl-tripeptide + H2O → L-alanine-D-glutamate-meso-2,6-diaminoheptanedioate + 1,6-anhydrous-N-Acetylmuramate in the cytosol. Anhydrous-N-Acetylmuramyl-tripeptide amidase, no gene assigned. MetaNetX MNXR95792.
- N-Acetyl-D-glucosamine(anhydrous)N-Acetylmuramyl-tetrapeptide + H2O → L-alanine-D-glutamate-meso-2,6-diaminoheptanedioate-D-alanine + N-Acetyl-D-glucosamine(anhydrous)N-Acetylmuramic acid in the periplasm. N-Acetyl-D-glucosamine(anhydrous)N-Acetylmuramyl-tetrapeptide amidase (periplasm), no gene assigned. MetaNetX MNXR95546.
- L-alanine-D-glutamate-meso-2,6-diaminoheptanedioate-D-alanine [periplasm] + ATP [cytosol] + H2O [cytosol] → L-alanine-D-glutamate-meso-2,6-diaminoheptanedioate-D-alanine [cytosol] + ADP [cytosol] + H+ [cytosol] + Phosphate [cytosol]. Tetrapeptide (LalaDgluMdapDala) transport via ABC system (periplasm), encoded by k141_14_159 or (k141_10_527 and k141_10_528 and k141_10_530) or (k141_10_527 and k141_10_528 and k141_14_157) or (k141_10_528 and k141_10_530 and k141_14_159) or (k141_10_528 and k141_14_157 and k141_14_159) or (k141_10_528 and k141_14_159 and k141_14_187). MetaNetX MNXR95050.
- L-alanine-D-glutamate-meso-2,6-diaminoheptanedioate-D-alanine + ATP + UDP-N-acetylmuramate → ADP + H+ + Phosphate + UDP-N-acetylmuramoyl-L-alanyl-D-gamma-glutamyl-meso-2,6-diaminopimelate-D-alanine in the cytosol. UDP-N-acetylmuramate:L-alanyl-gamma-D-glutamyl-meso-diaminopimelate-D-alanine ligase, encoded by k141_14_149. MetaNetX MNXR143441.
- H2O + UDP-N-acetylmuramoyl-L-alanyl-D-gamma-glutamyl-meso-2,6-diaminopimelate-D-alanine → D-Alanine + UDP-N-acetylmuramoyl-L-alanyl-D-gamma-glutamyl-meso-2,6-diaminopimelate in the cytosol. UDP-N-acetylmuramoyl-L-alanyl-D-gamma-glutamyl-meso-2,6-diaminopimelate-D-alanine L,D-carboxypeptidase, no gene assigned. MetaNetX MNXR105116.
- N-Acetyl-D-glucosamine(anhydrous)N-Acetylmuramyl-tetrapeptide [periplasm] + H+ [periplasm] → N-Acetyl-D-glucosamine(anhydrous)N-Acetylmuramyl-tetrapeptide [cytosol] + H+ [cytosol]. GlcNAc-anhMurNAc tetrapeptide transport in via proton symport (periplasm), no gene assigned. MetaNetX MNXR95549.
- N-Acetyl-D-glucosamine(anhydrous)N-Acetylmuramyl-tetrapeptide + H2O → N-Acetyl-D-glucosamine + 1,6-anhydrous-N-Acetylmuramyl-tetrapeptide in the cytosol. N-Acetyl-D-glucosamine(anhydrous)N-Acetylmuramyl-tetrapeptide beta -1,4-N-acetylglucosaminidase, encoded by k141_13_12. MetaNetX MNXR95548.
- 1,6-anhydrous-N-Acetylmuramyl-tetrapeptide + H2O → L-alanine-D-glutamate-meso-2,6-diaminoheptanedioate-D-alanine + 1,6-anhydrous-N-Acetylmuramate in the cytosol. Anhydrous-N-Acetylmuramyl-tetrapeptide amidase, no gene assigned. MetaNetX MNXR95793.
- H2O + Two disacharide linked murein units, pentapeptide crosslinked tetrapeptide (A2pm->D-ala) (middle of chain) → Two linked disacharide pentapeptide and tetrapeptide murein units (uncrosslinked, middle of chain) in the periplasm. Murein D,D-endopeptidase (murein5px4p) (periplasm), no gene assigned. MetaNetX MNXR101436.
- H2O + Two disacharide linked murein units, tripeptide crosslinked tripeptide (A2pm->A2pm) (middle of chain) → Two linked disacharide tripeptide murein units (uncrosslinked, middle of chain) in the periplasm. Murein L,D-endopeptidase (murein3px3p) (periplasm), no gene assigned. MetaNetX MNXR143242.
- Two linked disacharide tripeptide murein units (uncrosslinked, middle of chain) → 2 N-Acetyl-D-glucosamine(anhydrous)N-Acetylmuramyl-tripeptide in the periplasm. Murein lytic transglycosylase (murein3p3p) (periplasm), encoded by k141_1_110. MetaNetX MNXR143247.
- H2O + Two disacharide linked murein units, pentapeptide corsslinked tripeptide (A2pm->A2pm) (middle of chain) → Two linked disacharide pentapeptide and tripeptide murein units (uncrosslinked, middle of chain) in the periplasm. Murein L,D-endopeptidase (murein5px3p) (periplasm), no gene assigned. MetaNetX MNXR143243.
- Two linked disacharide tetrapeptide murein units (uncrosslinked, middle of chain) → 2 N-Acetyl-D-glucosamine(anhydrous)N-Acetylmuramyl-tetrapeptide in the periplasm. Murein lytic transglycosylase (murein4p4p) (periplasm), encoded by k141_1_110. MetaNetX MNXR143245.